One subsystem of 1165092.0 (lanl/friendlyNets), a genome-scale metabolic model of Lachnospiraceae bacterium JC7: 3 reactions.
The model file names no subsystems; reactions are grouped by the subsystem or pathway that their identifiers have in BiGG, VMH, KEGG or MetaCyc, so a group may be only a fragment of its pathway.

- NADPH + O2 + H+ + 3-Octaprenyl-4-hydroxybenzoate -> 3,4-dihydroxy-5-all-trans-octaprenylbenzoate + H2O + NADP in the cytosol. RXN-9277 (EC 1.14.13.-), no gene assigned.
- S-Adenosyl-L-methionine + 3,4-dihydroxy-5-all-trans-octaprenylbenzoate -> S-Adenosyl-homocysteine + H+ + 3-(3,7,11,15,19,23-octamethyltetracosa-2,6,10,14,18,22-hexaenyl) -4-hydroxy-5-methoxy-benzoic acid in the cytosol. 3-octaprenyl-4,5-dihydroxybenzoate methyltransferase (EC 2.1.1.114), no gene assigned.
- 3-(3,7,11,15,19,23-octamethyltetracosa-2,6,10,14,18,22-hexaenyl) -4-hydroxy-5-methoxy-benzoic acid + H+ -> CO2 + 2-Octaprenyl-6-methoxyphenol in the cytosol. RXN-9283 (EC 4.1.1.-), no gene assigned.

Subsystem: ubiquinol-8 biosynthesis (eukaryotic)